One subsystem of Path2Models BMID000000140567, a genome-scale metabolic model of Mycoplasma hyopneumoniae (strain 232): 2 reactions and 4 genes.
The model assigns no subsystems; reactions are grouped by the KEGG pathway of their KEGG reaction, so a group may be only a fragment of its pathway. Arrows are two-way because the pipeline did not curate directions.

1. R07771, EC 2.7.7.63
   AMP + a [lipoyl-carrier protein] N6-lipoyl-L-lysine <=> lipoyl-AMP(1-) + apoprotein  (intracellular)
   Genes: mhp125 or mhp323
   KEGG R07771

2. ATP:lipoate adenylyltransferase, EC 2.7.7.63
   H(+) + lipoate + ATP <=> diphosphate(3-) + lipoyl-AMP(1-)  (intracellular)
   Genes: mhp125 or mhp323 or MetaCyc_GH8B_129_MONOMER or MetaCyc_GH8B_342_MONOMER
   KEGG R07770

Subsystem: Lipoic acid metabolism